One subsystem of AAA027L06 (celawson87/reverseEcology), a genome-scale metabolic model of an organism or community that the file does not name: 16 reactions and 15 genes.
The model file names no subsystems; reactions are grouped by the subsystem or pathway that their identifiers have in BiGG, VMH, KEGG or MetaCyc, so a group may be only a fragment of its pathway.

1. Phosphoenolpyruvate:D-erythrose-4-phosphate, EC 2.5.1.54, 4.1.2.15
   H2O + Phosphoenolpyruvate + D-Erythrose4-phosphate -> Phosphate + H+ + DAHP  (cytosol)
   Genes: unknown genes and AAA027L06_CDS_604

2. 2-Dehydro-3-deoxy-D-arabino-heptonate 7-phosphate phosphate-lyase, EC 4.2.3.4
   DAHP -> Phosphate + H+ + 5-Dehydroquinate  (cytosol)
   Genes: AAA027L06_CDS_1184

3. 3-Dehydroquinate hydro-lyase, EC 4.2.1.10
   5-Dehydroquinate -> H2O + 3-Dehydroshikimate  (cytosol)
   Genes: AAA027L06_CDS_1185

4. Shikimate:NADP+ 5-oxidoreductase, EC 1.1.1.25, 1.1.1.282
   NADP + Shikimate <-> NADPH + H+ + 3-Dehydroshikimate  (cytosol)
   Genes: AAA027L06_CDS_1180

5. L-arogenate:NAD+ oxidoreductase, EC 1.3.1.43, 1.3.1.79
   NAD + Pretyrosine -> NADH + CO2 + L-Tyrosine  (cytosol)
   Genes: AAA027L06_CDS_273

6. 1-(2-Carboxyphenylamino)-1-deoxy-D-ribulose-5-phosphate, EC 4.1.1.48
   H+ + 1-(2-carboxyphenylamino)-1-deoxyribulose 5-phosphate -> H2O + CO2 + Indoleglycerol phosphate  (cytosol)
   Genes: AAA027L06_CDS_720

7. (1S,2R)-1-C-(indol-3-yl)glycerol 3-phosphate, EC 4.1.2.8, 4.2.1.20
   Indoleglycerol phosphate <-> Glyceraldehyde3-phosphate + indol  (cytosol)
   Genes: AAA027L06_CDS_718 and AAA027L06_CDS_719

8. L-Serine hydro-lyase (adding indoleglycerol-phosphate), EC 4.2.1.122, 4.2.1.20
   L-Serine + indol -> H2O + L-Tryptophan  (cytosol)
   Genes: AAA027L06_CDS_718 and AAA027L06_CDS_719

9. L-arogenate:NAD+ oxidoreductase, EC 1.3.1.78, 1.3.1.79
   NADP + Pretyrosine -> NADPH + CO2 + L-Tyrosine  (cytosol)
   Genes: AAA027L06_CDS_273

10. Phosphoenolpyruvate:3-phosphoshikimate, EC 2.5.1.19
   Phosphoenolpyruvate + 3-phosphoshikimate <-> Phosphate + H+ + 5-O--1-Carboxyvinyl-3-phosphoshikimate  (cytosol)
   Genes: AAA027L06_CDS_1055

11. 5-O-(1-Carboxyvinyl)-3-phosphoshikimate phosphate-lyase, EC 4.2.3.5
   5-O--1-Carboxyvinyl-3-phosphoshikimate -> Phosphate + H+ + Chorismate  (cytosol)
   Genes: AAA027L06_CDS_1182

12. Chorismate pyruvate-lyase (amino-accepting), EC 4.1.3.27
   NH3 + Chorismate -> H2O + Pyruvate + H+ + Anthranilate  (cytosol)
   Genes: AAA027L06_CDS_444 and AAA027L06_CDS_722

13. N-(5-Phospho-D-ribosyl)anthranilate:pyrophosphate, EC 2.4.2.18
   Anthranilate + PRPP -> PPi + N-5-phosphoribosyl-anthranilate  (cytosol)
   Genes: AAA027L06_CDS_1127

14. Chorismate pyruvate-lyase (amino-accepting), EC 4.1.3.27
   L-Glutamine + Chorismate -> Pyruvate + L-Glutamate + H+ + Anthranilate  (cytosol)
   Genes: AAA027L06_CDS_444 and AAA027L06_CDS_722

15. Chorismate pyruvatemutase, EC 5.4.99.5
   Chorismate -> Prephenate  (cytosol)
   Genes: AAA027L06_CDS_275

16. Prephenate hydro-lyase (decarboxylating), EC 4.2.1.51, 4.2.1.91
   H+ + Prephenate -> H2O + CO2 + Phenylpyruvate  (cytosol)
   Genes: AAA027L06_CDS_440

Subsystem: Phenylalanine, tyrosine and tryptophan biosynthesis